1_base (AuReMe/MeneVal): queuosine biosynthesis
Organism: an organism or community that the file does not name
3 reactions and 3 genes.

reaction | equation | compartment | EC | gene rule | PMID
RXN0-4022: queuine:NADP+ oxidoreductase | preQ0 + 2 NADPH + 3 H+ → preQ1 + 2 NADP+ | cytosol | - | c3360 | -
RXN0-1321: Queuine tRNA-ribosyltransferase | a guanine34 in tRNA + preQ1 → a 7-aminomethyl-7-deazaguanosine34 in tRNA + guanine | cytosol | - | c0516 | -
RXN0-1342: S-adenosylmethionine:tRNA ribosyltransferase-isomerase | a 7-aminomethyl-7-deazaguanosine34 in tRNA + S-adenosyl-L-methionine → L-methionine + an epoxyqueuosine34 in tRNA + adenine + H+ | cytosol | - | c0515 | -